Lipoic acid metabolism in Staphylococcus aureus (strain USA300 / TCH1516)
Subsystem of Path2Models BMID000000140472, a genome-scale metabolic model of Staphylococcus aureus (strain USA300 / TCH1516). It holds 4 reactions and 3 genes.
The model assigns no subsystems; reactions are grouped by the KEGG pathway of their KEGG reaction, so a group may be only a fragment of its pathway. Arrows are two-way because the pipeline did not curate directions.

reaction | equation | compartment | EC | gene rule | PMID
octanoyl-[acp]:sulfur sulfurtransferase | 2 5'-deoxyadenosine + 2 L-methionine zwitterion + Lipoyl-[acp] <=> 2 S-adenosyl-L-methionine + 2 a sulfur acceptor + octanoyl-[acyl-carrier protein] | intracellular | 2.8.1.8 | USA300HOU_0885 | -
protein N6-(octanoyl)lysine:sulfur sulfurtransferase | 2 5'-deoxyadenosine + 2 L-methionine zwitterion + a [lipoyl-carrier protein] N6-lipoyl-L-lysine <=> 2 S-adenosyl-L-methionine + Protein N6-(octanoyl)lysine + 2 a sulfur acceptor | intracellular | 2.8.1.8 | USA300HOU_0885 | -
R07771 | AMP + a [lipoyl-carrier protein] N6-lipoyl-L-lysine <=> lipoyl-AMP(1-) + apoprotein | intracellular | 2.7.7.63 | USA300HOU_0348 or USA300HOU_1534 | -
ATP:lipoate adenylyltransferase | H(+) + lipoate + ATP <=> diphosphate(3-) + lipoyl-AMP(1-) | intracellular | 2.7.7.63 | USA300HOU_0348 or USA300HOU_1534 | -

Genes: USA300HOU_0885, USA300HOU_0348, USA300HOU_1534